Porphyrin and chlorophyll metabolism in Synechococcus sp. (strain ATCC 27144 / PCC 6301 / SAUG 1402/1)
Subsystem of Path2Models BMID000000140495, a genome-scale metabolic model of Synechococcus sp. (strain ATCC 27144 / PCC 6301 / SAUG 1402/1). It holds 65 reactions and 76 genes.
The model assigns no subsystems; reactions are grouped by the KEGG pathway of their KEGG reaction, so a group may be only a fragment of its pathway. Arrows are two-way because the pipeline did not curate directions.

1. (3Z)-phycocyanobilin:ferredoxin oxidoreductase (MNXR59920_i), EC 1.3.7.5
   reduced ferredoxin + biliverdin(2-) <-> oxidized ferredoxin + (3Z)-Phycocyanobilin  (intracellular)
   Genes: syc0325_d

2. ATP-dependent ferredoxin:protochlorophyllide-a 7,8-oxidoreductase (MNXR60060_i), EC 1.3.7.7
   reduced ferredoxin + 2 ATP + chlorophyllide a <-> oxidized ferredoxin + 2 ADP + 2 phosphate + monovinyl protochlorophyllide a  (intracellular)
   Genes: syc0136_c or syc0137_c or syc2256_d or syc1603_d or MetaCyc_GCDQ_141_MONOMER or MetaCyc_GCDQ_2312_MONOMER

3. Chlorophyllide-a:NADP+ 7,8-oxidoreductase (MNXR38018_i), EC 1.3.1.33
   H(+) + NADPH + monovinyl protochlorophyllide a <-> NADP(+) + chlorophyllide a  (intracellular)
   Genes: syc1603_d or syc0136_c or syc0137_c or syc2256_d or MetaCyc_GCDQ_1646_MONOMER

4. chlorophyllide-a:phytyl-diphosphate phytyltransferase (MNXR56266_i), EC 2.5.1.62, 3.1.1.14
   H(+) + diphosphate(3-) + chlorophyll a <-> H(+) + chlorophyllide a + Phytyl diphosphate  (intracellular)
   Genes: syc2009_d

5. chlorophyll chlorophyllidohydrolase (MNXR37702_i), EC 3.1.1.14
   H2O + chlorophyll a <-> H(+) + phytol + chlorophyllide a  (intracellular)
   Genes: syc2009_d

6. chlorophyll chlorophyllidohydrolase (MNXR61028_i), EC 3.1.1.14
   H(+) + phytol + chlorophyllide b <-> chlorophyll b + H2O  (intracellular)
   Genes: syc2009_d

7. chlorophyllide-b:phytyl-diphosphate phytyltransferase (MNXR61027_i), EC 2.5.1.-, 2.5.1.62
   H(+) + chlorophyll b + diphosphate(3-) <-> H(+) + Phytyl diphosphate + chlorophyllide b  (intracellular)
   Genes: syc2009_d

8. magnesium-protoporphyrin-IX 13-monomethyl ester,NADPH:oxygen oxidoreductase (hydroxylating) (MNXR37661_i), EC 1.14.13.81
   2 H2O + NADP(+) + divinyl protochlorophyllide a <-> H(+) + dioxygen + NADPH + 131-oxo-magnesium-protoporphyrin IX 13-monomethyl ester  (intracellular)
   Genes: syc2188_d or MetaCyc_GCDQ_2244_MONOMER

9. magnesium-protoporphyrin-IX 13-monomethyl ester,NADPH:oxygen oxidoreductase (hydroxylating) (MNXR37660_i), EC 1.14.13.81
   2 H2O + NADP(+) + 131-oxo-magnesium-protoporphyrin IX 13-monomethyl ester <-> H(+) + dioxygen + NADPH + 131-hydroxy-magnesium-protoporphyrin IX 13-monomethyl ester  (intracellular)
   Genes: syc2188_d or MetaCyc_GCDQ_2244_MONOMER

10. magnesium-protoporphyrin-IX 13-monomethyl ester,NADPH:oxygen oxidoreductase (hydroxylating) (MNXR51738_i), EC 1.14.13.81
   H2O + NADP(+) + 131-hydroxy-magnesium-protoporphyrin IX 13-monomethyl ester <-> H(+) + dioxygen + NADPH + magnesium-protoporphyrin IX 13-monomethyl ester  (intracellular)
   Genes: syc2188_d or MetaCyc_GCDQ_2244_MONOMER

11. S-adenosyl-L-methionine:magnesium-protoporphyrin-IX O-methyltransferase (MNXR51131_i), EC 2.1.1.11
   S-adenosyl-L-homocysteine + magnesium-protoporphyrin IX 13-monomethyl ester <-> S-adenosyl-L-methionine + Mg-protoporphyrin  (intracellular)
   Genes: syc1079_d or MetaCyc_GCDQ_1103_MONOMER

12. coproporphyrinogen-III:S-adenosyl-L-methionine oxidoreductase(decarboxylating) (MNXR1273_i), EC 1.3.99.22
   2 CO(2) + 2 5'-deoxyadenosine + protoporphyrinogen(2-) + 2 L-methionine zwitterion <-> 2 S-adenosyl-L-methionine + coproporphyrinogen III(4-)  (intracellular)
   Genes: syc1723_d or syc0855_c or MetaCyc_GCDQ_1769_MONOMER

13. S-adenosyl-L-methionine:uroporphyrin-III C-methyltransferase (MNXR32574_i), EC 2.1.1.107
   H(+) + 2 S-adenosyl-L-homocysteine + dihydrosirohydrochlorin <-> 2 S-adenosyl-L-methionine + uroporphyrinogen III(8-)  (intracellular)
   Genes: syc1242_c or syc1500_d

14. S-adenosyl-L-methionine:cobalt-factor-II C20-methyltransferase (MNXR59918_i), EC 2.1.1.151
   H(+) + S-adenosyl-L-homocysteine + cobalt-factor III <-> S-adenosyl-L-methionine + cobalt-sirohydrochlorin  (intracellular)
   Genes: syc2241_c

15. R05809 (MNXR30917_i), EC 2.1.1.131
   S-adenosyl-L-homocysteine + cobalt-precorrin 4 <-> S-adenosyl-L-methionine + cobalt-precorrin 3  (intracellular)
   Genes: syc2240_c

16. cobalt-precorrin-4 methyltransferase (MNXR30918_i), EC 2.1.1.133
   H(+) + S-adenosyl-L-homocysteine + cobalt-precorrin 5 <-> S-adenosyl-L-methionine + cobalt-precorrin 4  (intracellular)
   Genes: syc0321_d

17. S-adenosyl-L-methionine:precorrin-4 C20-methyltransferase (MNXR32098_i), EC 2.1.1.130
   H(+) + precorrin-3A(7-) + S-adenosyl-L-homocysteine <-> S-adenosyl-L-methionine + dihydrosirohydrochlorin  (intracellular)
   Genes: syc2241_c

18. S-adenosyl-L-methionine:precorrin-3B C17-methyltransferase (MNXR4114_i), EC 2.1.1.131
   2 H(+) + precorrin-4(8-) + S-adenosyl-L-homocysteine <-> precorrin-3B(7-) + S-adenosyl-L-methionine  (intracellular)
   Genes: syc2240_c

19. S-adenosyl-L-methionine:precorrin-4 C11 methyltransferase (MNXR4113_i), EC 2.1.1.133
   H(+) + precorrin-5(8-) + S-adenosyl-L-homocysteine <-> precorrin-4(8-) + S-adenosyl-L-methionine  (intracellular)
   Genes: syc0321_d or MetaCyc_GCDQ_327_MONOMER

20. S-Adenosyl-L-methionine:1-precorrin-6Y C5,15-methyltransferase (C-12-decarboxylating) (MNXR32100_i), EC 2.1.1.132
   2 H(+) + CO(2) + precorrin-8X(7-) + 2 S-adenosyl-L-homocysteine <-> 2 S-adenosyl-L-methionine + precorrin-6B  (intracellular)
   Genes: syc0824_d or syc2244_d or MetaCyc_GCDQ_2300_MONOMER

21. S-adenosyl-L-methionine:cobalt-precorrin-5B (C1)-methyltransferase (MNXR60511_i), EC 2.1.1.195
   2 H(+) + S-adenosyl-L-homocysteine + cobalt-precorrin-6A <-> S-adenosyl-L-methionine + Cobalt-precorrin 5B  (intracellular)
   Genes: syc1321_d

22. cobalt-precorrin 5A acylhydrolase (MNXR60510_i), EC 3.7.1.12
   H(+) + acetaldehyde + Cobalt-precorrin 5B <-> 2 H(+) + H2O + cobalt-precorrin 5  (intracellular)
   Genes: syc2240_c

23. precorrin-6Y:NADP+ oxidoreductase (MNXR32809_i), EC 1.3.1.54
   H(+) + H(+) + precorrin-6A + NADPH <-> NADP(+) + precorrin-6B  (intracellular)
   Genes: syc1476_d

24. chlorophyllide-a:NADP+ 7,8-oxidoreductase (MNXR60061_i), EC 1.3.1.33
   H(+) + NADPH + divinyl protochlorophyllide a <-> Divinyl chlorophyllide a + NADP(+)  (intracellular)
   Genes: syc1603_d or MetaCyc_GCDQ_1646_MONOMER

25. L-glutamate-semialdehyde: NADP+ oxidoreductase(L-glutamyl-tRNA(Glu)-forming) (MNXR48203_i), EC 1.2.1.70
   H(+) + NADPH + L-glutamyl-tRNA(Glu) <-> (S)-4-amino-5-oxopentanoic acid zwitterion + NADP(+) + tRNA(Glu)  (intracellular)
   Genes: syc1016_d or MetaCyc_GCDQ_1040_MONOMER

26. (S)-4-Amino-5-oxopentanoate 4,5-aminomutase (MNXR2422_i), EC 5.4.3.8
   5-aminolevulinate <-> (S)-4-amino-5-oxopentanoic acid zwitterion  (intracellular)
   Genes: syc0881_c or MetaCyc_GCDQ_897_MONOMER

27. R05812 (MNXR55165_i), EC 1.3.1.54
   H(+) + cobalt-precorrin-6A + NADPH <-> NADP(+) + cobalt-dihydro-precorrin 6  (intracellular)
   Genes: syc1476_d

28. R09058 (MNXR61022_i)
   3 H(+) + H(+) + Geranylgeranyl diphosphate + 3 NADPH + Bacteriochlorophyllide a <-> diphosphate(3-) + bacteriochlorophyll a + 3 NADP(+)  (intracellular)
   Genes: syc2009_d or syc1129_d

29. R09057 (MNXR61021_i)
   3 H(+) + Bacteriochlorophyllide b + Geranylgeranyl diphosphate + 3 NADPH <-> diphosphate(3-) + 3 NADP(+) + Bacterio-chlorophyll b  (intracellular)
   Genes: syc2009_d or syc1129_d

30. chlorophyllide-a:NADP+ oxidoreductase (MNXR38021_i), EC 1.3.1.33, 1.3.1.75
   H(+) + NADPH + divinyl protochlorophyllide a <-> NADP(+) + monovinyl protochlorophyllide a  (intracellular)

31. protoheme IX farnesyltransferase (MNXR55622_i), EC 2.5.1.-
   H2O + heme b + Farnesyl diphosphate <-> diphosphate(3-) + ferroheme o  (intracellular)
   Genes: syc1510_d or MetaCyc_GCDQ_1543_MONOMER

32. R07412 (MNXR2936_i)
   ferroheme o <-> heme a  (intracellular)
   Genes: syc1509_d

33. L-glutamate:tRNA(Glu) ligase (AMP-forming) (MNXR48752_i), EC 6.1.1.17, 6.1.1.24
   ATP + L-glutamate + tRNA(Glu) <-> diphosphate(3-) + AMP + L-glutamyl-tRNA(Glu)  (intracellular)
   Genes: syc1712_c or MetaCyc_GCDQ_630_MONOMER or MetaCyc_GCDQ_1758_MONOMER

34. R05222 (MNXR356_i), EC 2.7.7.62
   H(+) + GTP + adenosylcobinamide phosphate(1-) <-> diphosphate(3-) + adenosylcobinamide-GDP  (intracellular)
   Genes: syc0554_d or MetaCyc_GCDQ_563_MONOMER

35. R05223 (MNXR496_i), EC 2.7.8.26
   H(+) + GMP(3-) + adenosylcobalamin <-> adenosylcobinamide-GDP + alpha-ribazole  (intracellular)
   Genes: syc1064_d or MetaCyc_GCDQ_1088_MONOMER

36. R04594 (MNXR4671_i), EC 3.1.3.73
   alpha-ribazole + phosphate <-> alpha-ribazole 5'-phosphate(2-) + H2O  (intracellular)
   Genes: MetaCyc_GCDQ_2069_MONOMER

37. Nicotinate-nucleotide:dimethylbenzimidazole phospho-D-ribosyltransferase (MNXR3837_i), EC 2.4.2.21
   H(+) + alpha-ribazole 5'-phosphate(2-) + nicotinate <-> 5,6-dimethylbenzimidazole + nicotinate beta-D-ribonucleotide  (intracellular)

38. Uroporphyrinogen-III carboxy-lyase (MNXR5288_i), EC 4.1.1.37
   4 H(+) + uroporphyrinogen III(8-) <-> 4 CO(2) + coproporphyrinogen III(4-)  (intracellular)
   Genes: syc0463_c or MetaCyc_GCDQ_472_MONOMER

39. Coproporphyrinogen:oxygen oxidoreductase(decarboxylating) (MNXR1272_i), EC 1.3.3.3
   2 H(+) + dioxygen + coproporphyrinogen III(4-) <-> 2 CO(2) + 2 H2O + protoporphyrinogen(2-)  (intracellular)
   Genes: syc0855_c or syc1723_d or MetaCyc_GCDQ_1769_MONOMER or MetaCyc_GCDQ_871_MONOMER

40. Uroporphyrinogen I carboxy-lyase (MNXR5289_i), EC 4.1.1.37
   4 H(+) + uroporphyrinogen I <-> 4 CO(2) + coproporphyrinogen I  (intracellular)
   Genes: syc0463_c or MetaCyc_GCDQ_472_MONOMER

41. L-threonine-O-3-phosphate carboxy-lyase (MNXR5061_i), EC 4.1.1.81
   H(+) + O-phosphonato-L-threonine(2-) <-> CO(2) + (R)-1-ammoniopropan-2-yl phosphate(1-)  (intracellular)
   Genes: MetaCyc_GCDQ_449_MONOMER

42. adenosylcobyric acid:(R)-1-aminopropan-2-yl phosphate ligase (MNXR469_i), EC 6.3.1.10
   H(+) + ADP + adenosylcobinamide phosphate(1-) + phosphate <-> (R)-1-ammoniopropan-2-yl phosphate(1-) + ATP + adenosylcobyrate  (intracellular)
   Genes: syc0115_d or MetaCyc_GCDQ_118_MONOMER

43. R05225 (MNXR36170_i), EC 6.3.5.10
   4 H(+) + 4 ADP + adenosylcobyrate + 4 L-glutamate + 4 phosphate <-> adenosylcob(III)yrinate a,c-diamide + 4 H2O + 4 ATP + 4 L-glutamine zwitterion  (intracellular)
   Genes: syc1301_c or MetaCyc_GCDQ_1330_MONOMER

44. ATP:cob(I)yrinic acid-a,c-diamide Cobeta-adenosyltransferase (MNXR55175_i), EC 2.5.1.17
   H(+) + ATP + Cob(I)yrinate a,c diamide <-> adenosylcob(III)yrinate a,c-diamide + triphosphate(4-)  (intracellular)
   Genes: syc0169_d or syc0477_d or syc0585_c

45. ATP:cobinamide Cobeta-adenosyltransferase (MNXR1053_i), EC 2.5.1.17
   H(+) + cob(I)inamide + ATP <-> triphosphate(4-) + adenosylcobinamide  (intracellular)
   Genes: syc0169_d or syc0477_d or syc0585_c or MetaCyc_GCDQ_486_MONOMER or MetaCyc_GCDQ_595_MONOMER

46. R05221 (MNXR495_i), EC 2.7.1.156
   H(+) + ADP + adenosylcobinamide phosphate(1-) <-> ATP + adenosylcobinamide  (intracellular)
   Genes: syc0554_d

47. R06558 (MNXR60183_i), EC 2.7.1.156
   H(+) + GTP + adenosylcobinamide <-> H(+) + GDP(2-) + adenosylcobinamide phosphate(1-)  (intracellular)
   Genes: syc0554_d

48. adenosylcobyric acid:(R)-1-aminopropan-2-ol ligase (ADP-forming) (MNXR468_i), EC 6.3.1.10
   H(+) + adenosylcobinamide + ADP + phosphate <-> (2R)-2-hydroxypropylammonium + ATP + adenosylcobyrate  (intracellular)
   Genes: syc0115_d

49. adenosylcobinamide amidohydrolase (MNXR494_i), EC 3.5.1.90
   H2O + adenosylcobinamide <-> (2R)-2-hydroxypropylammonium + adenosylcobyrate  (intracellular)
   Genes: syc0115_d

50. ATP:cob(I)alamin Co-beta-adenosyltransferase (MNXR39725_i), EC 2.5.1.17
   H(+) + ATP + cob(I)alamin <-> triphosphate(4-) + adenosylcobalamin  (intracellular)
   Genes: MetaCyc_GCDQ_486_MONOMER or MetaCyc_GCDQ_595_MONOMER

51. R05224 (MNXR36169_i), EC 6.3.5.9
   2 H2O + 2 ATP + 2 L-glutamine zwitterion + hydrogenobyrinate <-> 2 H(+) + 2 ADP + 2 L-glutamate + 2 phosphate + hydrogenobyrinate a,c-diamide  (intracellular)
   Genes: syc2239_c or MetaCyc_GCDQ_2295_MONOMER

52. cobyrinate:L-glutamine amido-ligase (ADP-forming) (MNXR36227_i), EC 6.3.5.11
   2 H(+) + 2 ADP + 2 L-glutamate + 2 phosphate + cob(II)yrinic acid a,c diamide(4-) <-> cob(II)yrinate(6-) + 2 H2O + 2 ATP + 2 L-glutamine zwitterion  (intracellular)
   Genes: syc2239_c

53. R05814 (MNXR55166_i), EC 5.4.1.2
   cob(II)yrinate(6-) <-> cobalt-precorrin-8X  (intracellular)
   Genes: syc2242_c

54. hydrogenobyrinic-acid-a,c-diamide:cobalt cobalt-ligase (ADP-forming) (MNXR55153_i), EC 6.6.1.2
   H2O + ATP + Co(2+) + hydrogenobyrinate a,c-diamide <-> 3 H(+) + ADP + phosphate + cob(II)yrinic acid a,c diamide(4-)  (intracellular)
   Genes: syc1407_d or MetaCyc_GCDQ_1439_MONOMER

55. protoporphyrinogen-IX:oxygen oxidoreductase (MNXR56673_i), EC 1.3.3.4
   3 hydrogen peroxide + Protoporphyrin <-> protoporphyrinogen(2-) + 3 dioxygen  (intracellular)
   Genes: MetaCyc_GCDQ_2287_MONOMER

56. Hemoglobin:oxygen oxidoreductase (alpha-methylene-oxydizing, hydroxylating) (MNXR59514_i), EC 1.14.99.3
   Fe(3+) + 3 H2O + carbon monoxide(1+) + biliverdin(2-) + FAD + globin <-> FADH2 + 3 dioxygen + hemoglobin  (intracellular)
   Genes: syc2236_c

57. Hydroxymethylbilane hydro-lyase(cyclizing) (MNXR5287_i), EC 4.2.1.75
   H2O + uroporphyrinogen III(8-) <-> preuroporphyrinogen(8-)  (intracellular)
   Genes: syc1241_c

58. porphobilinogen:(4-[2-carboxyethyl]-3-[carboxymethyl]pyrrol-2-yl)methyltransferase (hydrolysing) (MNXR2980_i), EC 2.5.1.61, 4.2.1.24, 4.3.1.8
   H2O + 4 porphobilinogen(1-) <-> 4 NH4(+) + preuroporphyrinogen(8-)  (intracellular)
   Genes: syc0575_c

59. Magnesium-protoporphyrin IX chelatase (MNXR55730_i), EC 6.6.1.1
   H2O + ATP + Mg(2+) + Protoporphyrin <-> 3 H(+) + ADP + phosphate + Mg-protoporphyrin  (intracellular)
   Genes: syc0940_c or syc1825_c or syc1955_c or MetaCyc_GCDQ_963_MONOMER or MetaCyc_GCDQ_1875_MONOMER or MetaCyc_GCDQ_2008_MONOMER

60. R06268 (MNXR60055_i)
   H2O + an oxidized electron acceptor + magnesium-protoporphyrin IX 13-monomethyl ester <-> AH2 + 131-hydroxy-magnesium-protoporphyrin IX 13-monomethyl ester  (intracellular)
   Genes: syc2188_d

61. R06269 (MNXR60056_i)
   AH2 + 131-oxo-magnesium-protoporphyrin IX 13-monomethyl ester <-> an oxidized electron acceptor + 131-hydroxy-magnesium-protoporphyrin IX 13-monomethyl ester  (intracellular)
   Genes: syc2188_d

62. R06270 (MNXR60057_i)
   AH2 + divinyl protochlorophyllide a <-> an oxidized electron acceptor + 131-oxo-magnesium-protoporphyrin IX 13-monomethyl ester  (intracellular)
   Genes: syc2188_d

63. protoheme ferro-lyase (protoporphyrin-forming) (MNXR55401_i), EC 4.99.1.1
   2 H(+) + heme b <-> Fe(2+) + Protoporphyrin  (intracellular)
   Genes: syc1368_c or MetaCyc_GCDQ_1398_MONOMER

64. 5-aminolevulinate hydro-lyase (adding 5-aminolevulinate and cyclizing; porphobilinogen-forming) (MNXR4380_i), EC 4.2.1.24
   H(+) + 2 H2O + porphobilinogen(1-) <-> 2 5-aminolevulinate  (intracellular)
   Genes: syc2301_c or MetaCyc_GCDQ_2357_MONOMER

65. Precorrin 8X 11,12-methylmutase (MNXR32101_i), EC 5.4.1.2
   H(+) + precorrin-8X(7-) <-> hydrogenobyrinate  (intracellular)
   Genes: syc2242_c or MetaCyc_GCDQ_2298_MONOMER